Lysine metabolism in Staphylococcus aureus 3957
Subsystem of AGORA2 Staphylococcus aureus 3957, a genome-scale metabolic model of Staphylococcus aureus 3957, version 2.01. It holds 8 reactions and 9 genes.

1. 4-hydroxy-tetrahydrodipicolinate synthase (4HTHDS)
   L-Aspartate 4-semialdehyde + Pyruvate <=> 4-hydroxy-tetrahydrodipicolinate + Water + proton  (cytosol)
   Genes: 1278071.4.2022.peg

2. 4-hydroxy-tetrahydrodipicolinate reductase (4HTHDR)
   4-hydroxy-tetrahydrodipicolinate + proton + Nicotinamide adenine dinucleotide - reduced <=> Water + Nicotinamide adenine dinucleotide + 2,3,4,5-Tetrahydrodipicolinate  (cytosol)
   Genes: 1278071.4.2023.peg

3. L,L-diaminopimelate aminotransferase (irreversible) (26DAPLLATi)
   L-glutamate + Water + proton + 2,3,4,5-Tetrahydrodipicolinate => LL-2,6-Diaminoheptanedioate + 2-Oxoglutarate  (cytosol)
   Genes: 1278071.4.2024.peg

4. diaminopimelate epimerase (DAPE), EC 5.1.1.7
   LL-2,6-Diaminoheptanedioate <=> meso-2,6-Diaminoheptanedioate  (cytosol)
   Genes: G348_RS0111120

5. diaminopimelate decarboxylase (DAPDC), EC 4.1.1.20
   meso-2,6-Diaminoheptanedioate + proton => Carbon dioxide + L-lysine  (cytosol)
   Genes: 1278071.4.430_21.peg

6. lysine decarboxylase (LYSDC), EC 4.1.1.18
   proton + L-lysine => 1,5-Diaminopentane + Carbon dioxide  (cytosol)
   Genes: G348_RS0100005

7. Acetyl-L,L-diaminopimelate aminotransferase (ACEDIPIT), EC 2.6.1.-
   2-Oxoglutarate + N6-Acetyl-LL-2,6-diaminoheptanedioate <=> N Acetyl L 2 amino 6 oxopimelate + L-glutamate  (cytosol)
   Genes: 1278071.4.1190.peg or 1278071.4.2025.peg

8. N-acetyl-L,L-diaminopimelate deacetylase irreversible (DAPDAi)
   Water + N6-Acetyl-LL-2,6-diaminoheptanedioate => LL-2,6-Diaminoheptanedioate + Acetate  (cytosol)
   Genes: 1278071.4.2026_18.peg